A KEGG organism pathway
Organism: Cellulophaga lytica DSM 7489 (Prokaryotes > Bacteria > Bacteroidota > Cellulophaga)
Derived from the reference map by orthology, which does not show that the pathway is active here.

Reaction sequence 1 (genes listed for only part of it):
Step 1: Chorismate <=> Isochorismate (R01717, EC 5.4.4.2). Catalysed by isochorismate synthase: Celly_2685.
Step 2: Isochorismate => 2-Succinyl-5-enolpyruvyl-6-hydroxy-3-cyclohexene-1-carboxylate. Isochorismate + 2-Oxoglutarate <=> 2-Succinyl-5-enolpyruvyl-6-hydroxy-3-cyclohexene-1-carboxylate + CO2 (R08165, EC 2.2.1.9). Catalysed by 2-succinyl-5-enolpyruvyl-6-hydroxy-3-cyclohexene-1-carboxylate synthase: Celly_2686.
Step 3: 2-Succinyl-5-enolpyruvyl-6-hydroxy-3-cyclohexene-1-carboxylate => (1R,6R)-6-Hydroxy-2-succinylcyclohexa-2,4-diene-1-carboxylate. Reaction R08166. No gene is listed for this step.
Step 4: (1R,6R)-6-Hydroxy-2-succinylcyclohexa-2,4-diene-1-carboxylate => 2-Succinylbenzoate. 2-Succinylbenzoate + H2O <=> (1R,6R)-6-Hydroxy-2-succinylcyclohexa-2,4-diene-1-carboxylate (R04031, EC 4.2.1.113). Catalysed by o-succinylbenzoate synthase: Celly_2694.
Step 5: 2-Succinylbenzoate => 2-Succinylbenzoyl-CoA. ATP + 2-Succinylbenzoate + CoA <=> AMP + Diphosphate + 2-Succinylbenzoyl-CoA (R04030, EC 6.2.1.26). Catalysed by o-succinylbenzoate---CoA ligase: Celly_2696.
Step 6: 2-Succinylbenzoyl-CoA <=> 1,4-Dihydroxy-2-naphthoyl-CoA. 2-Succinylbenzoyl-CoA <=> 1,4-Dihydroxy-2-naphthoyl-CoA + H2O (R07263, EC 4.1.3.36). Catalysed by naphthoate synthase: Celly_2932.
Step 7: 1,4-Dihydroxy-2-naphthoyl-CoA => 1,4-Dihydroxy-2-naphthoate. 1,4-Dihydroxy-2-naphthoyl-CoA + H2O <=> 1,4-Dihydroxy-2-naphthoate + CoA (R07262, EC 3.1.2.28). Catalysed by 1,4-dihydroxy-2-naphthoyl-CoA hydrolase: Celly_2684.
Step 8: 1,4-Dihydroxy-2-naphthoate + all-trans-Polyprenyl diphosphate => Demethylmenaquinol. all-trans-Polyprenyl diphosphate + 1,4-Dihydroxy-2-naphthoate <=> Demethylmenaquinol + Diphosphate + CO2 (R10757, EC 2.5.1.74). Catalysed by 1,4-dihydroxy-2-naphthoate polyprenyltransferase: Celly_2690.
Step 9: Demethylmenaquinol => Menaquinol. Demethylmenaquinol + S-Adenosyl-L-methionine <=> Menaquinol + S-Adenosyl-L-homocysteine (R09736, EC 2.1.1.163). Catalysed by demethylmenaquinone methyltransferase / 2-methoxy-6-polyprenyl-1,4-benzoquinol methylase: Celly_0646.

Further reactions:
  2-Methoxy-6-all-trans-polyprenyl-1,4-benzoquinol => 5-Methoxy-2-methyl-3-(all-trans-polyprenyl)benzene-1,4-diol. S-Adenosyl-L-methionine + 2-Methoxy-6-all-trans-polyprenyl-1,4-benzoquinol <=> S-Adenosyl-L-homocysteine + 5-Methoxy-2-methyl-3-(all-trans-polyprenyl)benzene-1,4-diol (R09737, EC 2.1.1.201). Catalysed by demethylmenaquinone methyltransferase / 2-methoxy-6-polyprenyl-1,4-benzoquinol methylase: Celly_0646.
  Phylloquinone => Phylloquinol. Phylloquinone + NADH + H+ <=> Phylloquinol + NAD+ (R03816, EC 1.6.5.2). Catalysed by NAD(P)H dehydrogenase (quinone): Celly_1446.
  Menaquinone => Menaquinol. Menaquinone + H+ + NADH <=> Menaquinol + NAD+ (R02964, EC 1.6.5.2). Catalysed by NAD(P)H dehydrogenase (quinone): Celly_1446.
  3-(4-Hydroxyphenyl)pyruvate => Homogentisate. 3-(4-Hydroxyphenyl)pyruvate + Oxygen <=> Homogentisate + CO2 (R02521, EC 1.13.11.27). Catalysed by 4-hydroxyphenylpyruvate dioxygenase: Celly_1077.
  2-Polyprenyl-6-methoxy-1,4-benzoquinone + S-Adenosyl-L-methionine <=> 2-Polyprenyl-3-methyl-6-methoxy-1,4-benzoquinone + S-Adenosyl-L-homocysteine (R08774). Catalysed by demethylmenaquinone methyltransferase / 2-methoxy-6-polyprenyl-1,4-benzoquinol methylase: Celly_0646.

This pathway is Ubiquinone and other terpenoid-quinone biosynthesis - Cellulophaga lytica DSM 7489.
KEGG pathway cly00130
Class: Metabolism > Metabolism of cofactors and vitamins
